One subsystem of Lahtvee2016 - Automatically generated model for S. cerevisiae - temp38_1 (BioModels MODEL1511100028), a genome-scale metabolic model of Saccharomyces cerevisiae: 40 reactions.

1. Acetyl-CoA carboxylase, EC 6.4.1.2
   ATP + acetyl-CoA + CO2 + H2O ⇌ ADP + malonyl-CoA + phosphate  (cytosol)

2. [Acyl-carrier-protein] malonyltransferase, EC 2.3.1.39
   malonyl-CoA + acyl-carrier protein ⇌ coenzyme A + malonyl-[acp]  (cytosol)

3. 3-oxoacyl-[acyl-carrier-protein] synthase, EC 2.3.1.41
   acetyl-[acp] + malonyl-[acp] → CO2 + acetoacetyl-[acp] + acyl-carrier protein  (cytosol)

4. 3-oxoacyl-[acyl-carrier-protein] reductase, EC 1.1.1.100
   NADPH + acetoacetyl-[acp] ⇌ NADP(+) + (R)-3-hydroxybutanoyl-[acp]  (cytosol)

5. 3-hydroxyacyl-[acyl-carrier-protein] dehydrase, EC 4.2.1.61
   (R)-3-hydroxybutanoyl-[acp] → H2O + trans-but-2-enoyl-[acp]  (cytosol)

6. Enoyl-[acyl-carrier-protein] reductase [NADH], EC 1.3.1.9
   NADPH + trans-but-2-enoyl-[acp] ⇌ NADP(+) + butyryl-[acp]  (cytosol)

7. Enoyl-[acyl-carrier-protein] reductase [NADH], EC 1.3.1.9
   NADPH + trans-hex-2-enoyl-[acp] ⇌ NADP(+) + hexanoyl-[acp]  (cytosol)

8. Enoyl-[acyl-carrier-protein] reductase [NADH], EC 1.3.1.9
   NADPH + trans-oct-2-enoyl-[acp] ⇌ NADP(+) + octanoyl-[acp]  (cytosol)

9. Enoyl-[acyl-carrier-protein] reductase [NADH], EC 1.3.1.9
   NADPH + trans-dec-2-enoyl-[acp] ⇌ NADP(+) + decanoyl-[acp]  (cytosol)

10. Enoyl-[acyl-carrier-protein] reductase [NADH], EC 1.3.1.9
   NADPH + trans-dodec-2-enoyl-[acp] ⇌ NADP(+) + dodecanoyl-[acp]  (cytosol)

11. Enoyl-[acyl-carrier-protein] reductase [NADH], EC 1.3.1.9
   NADPH + trans-tetradec-2-enoyl-[acp] ⇌ NADP(+) + tetradecanoyl-[acp]  (cytosol)

12. Enoyl-[acyl-carrier-protein] reductase [NADH], EC 1.3.1.9
   NADPH + trans-octadec-2-enoyl-[acp] ⇌ NADP(+) + stearoyl-[acp]  (cytosol)

13. 3-oxoacyl-[acyl-carrier-protein] reductase, EC 1.1.1.100
   NADPH + 3-oxohexanoyl-[acp] ⇌ NADP(+) + (R)-3-hydroxyhexanoyl-[acp]  (cytosol)

14. 3-hydroxyacyl-[acyl-carrier-protein] dehydrase, EC 4.2.1.61
   (R)-3-hydroxyhexanoyl-[acp] → H2O + trans-hex-2-enoyl-[acp]  (cytosol)

15. 3-oxoacyl-[acyl-carrier-protein] reductase, EC 1.1.1.100
   NADPH + 3-oxooctanoyl-[acp] ⇌ NADP(+) + (R)-3-hydroxyoctanoyl-[acp]  (cytosol)

16. 3-hydroxyacyl-[acyl-carrier-protein] dehydrase, EC 4.2.1.61
   (R)-3-hydroxyoctanoyl-[acp] → H2O + trans-oct-2-enoyl-[acp]  (cytosol)

17. 3-oxoacyl-[acyl-carrier-protein] reductase, EC 1.1.1.100
   NADPH + 3-oxodecanoyl-[acp] ⇌ NADP(+) + (R)-3-hydroxydecanoyl-[acp]  (cytosol)

18. 3-hydroxyacyl-[acyl-carrier-protein] dehydrase, EC 4.2.1.61
   (R)-3-hydroxydecanoyl-[acp] → H2O + trans-dec-2-enoyl-[acp]  (cytosol)

19. 3-oxoacyl-[acyl-carrier-protein] reductase, EC 1.1.1.100
   NADPH + 3-oxododecanoyl-[acp] ⇌ NADP(+) + (R)-3-hydroxydodecanoyl-[acp]  (cytosol)

20. 3-hydroxyacyl-[acyl-carrier-protein] dehydrase, EC 4.2.1.61
   (R)-3-hydroxydodecanoyl-[acp] → H2O + trans-dodec-2-enoyl-[acp]  (cytosol)

21. 3-oxoacyl-[acyl-carrier-protein] reductase, EC 1.1.1.100
   NADPH + 3-oxotetradecanoyl-[acp] ⇌ NADP(+) + (R)-3-hydroxytetradecanoyl-[acp]  (cytosol)

22. 3-hydroxyacyl-[acyl-carrier-protein] dehydrase, EC 4.2.1.61
   (R)-3-hydroxytetradecanoyl-[acp] → H2O + trans-tetradec-2-enoyl-[acp]  (cytosol)

23. 3-oxoacyl-[acyl-carrier-protein] reductase, EC 1.1.1.100
   NADPH + 3-oxostearoyl-[acp] ⇌ NADP(+) + 3-hydroxyoctadecanoyl-[acp]  (cytosol)

24. 3-hydroxyacyl-[acyl-carrier-protein] dehydrase, EC 4.2.1.61
   3-hydroxyoctadecanoyl-[acp] → H2O + trans-octadec-2-enoyl-[acp]  (cytosol)

25. [Acyl-carrier-protein] acetyltransferase, EC 2.3.1.38
   coenzyme A + stearoyl-[acp] ⇌ octadecanoyl-CoA + acyl-carrier protein  (cytosol)

26. [Acyl-carrier-protein] acetyltransferase, EC 2.3.1.38
   coenzyme A + decanoyl-[acp] ⇌ decanoyl-CoA + acyl-carrier protein  (cytosol)

27. [Acyl-carrier-protein] acetyltransferase, EC 2.3.1.38
   coenzyme A + dodecanoyl-[acp] ⇌ lauroyl-CoA + acyl-carrier protein  (cytosol)

28. [Acyl-carrier-protein] acetyltransferase, EC 2.3.1.38
   coenzyme A + tetradecanoyl-[acp] ⇌ myristoyl-CoA + acyl-carrier protein  (cytosol)

29. [Acyl-carrier-protein] acetyltransferase, EC 2.3.1.38
   coenzyme A + hexadecanoyl-[acp] ⇌ palmitoyl-CoA + acyl-carrier protein  (cytosol)

30. [Acyl-carrier-protein] acetyltransferase, EC 2.3.1.38
   acetyl-CoA + acyl-carrier protein ⇌ coenzyme A + acetyl-[acp]  (cytosol)

31. Acyl-[acyl-carrier-protein] hydrolase, EC 3.1.2.14
   H2O + stearoyl-[acp] → stearic acid + acyl-carrier protein  (cytosol)

32. Acyl-[acyl-carrier-protein] hydrolase, EC 3.1.2.14
   H2O + tetradecanoyl-[acp] → myristic acid + acyl-carrier protein  (cytosol)

33. Acyl-[acyl-carrier-protein] hydrolase, EC 3.1.2.14
   H2O + dodecanoyl-[acp] → lauric acid + acyl-carrier protein  (cytosol)

34. 3-oxoacyl-[acyl-carrier-protein] synthase, EC 2.3.1.41
   dodecanoyl-[acp] + malonyl-[acp] → CO2 + 3-oxotetradecanoyl-[acp] + acyl-carrier protein  (cytosol)

35. 3-oxoacyl-[acyl-carrier-protein] synthase, EC 2.3.1.41
   decanoyl-[acp] + malonyl-[acp] → CO2 + 3-oxododecanoyl-[acp] + acyl-carrier protein  (cytosol)

36. 3-oxoacyl-[acyl-carrier-protein] synthase, EC 2.3.1.41
   malonyl-[acp] + octanoyl-[acp] → CO2 + 3-oxodecanoyl-[acp] + acyl-carrier protein  (cytosol)

37. 3-oxoacyl-[acyl-carrier-protein] synthase, EC 2.3.1.41
   malonyl-[acp] + hexanoyl-[acp] → CO2 + 3-oxooctanoyl-[acp] + acyl-carrier protein  (cytosol)

38. 3-oxoacyl-[acyl-carrier-protein] synthase, EC 2.3.1.41
   malonyl-[acp] + butyryl-[acp] → CO2 + 3-oxohexanoyl-[acp] + acyl-carrier protein  (cytosol)

39. 3-oxoacyl-[acyl-carrier-protein] synthase, EC 2.3.1.41
   hexadecanoyl-[acp] + malonyl-[acp] → CO2 + 3-oxostearoyl-[acp] + acyl-carrier protein  (cytosol)

40. Acyl-[acyl-carrier-protein] hydrolase, EC 3.1.2.14
   H2O + hexadecanoyl-[acp] → palmitic acid + acyl-carrier protein  (cytosol)

Subsystem: Cytosolic fatty acid synthesis